4-aminobutanoate degradation III in an organism or community that the file does not name
Subsystem of Rectum.out.p_ctg.gfa.seq.fa.len.circular.fa.058 (ParkinsonLab/ChickenGIT_modeling), a genome-scale metabolic model of an organism or community that the file does not name. It holds 4 reactions and 2 genes.

1. Succinate-semialdehyde:NAD+ oxidoreductase, EC 1.2.1.24
   H2O + NAD + 4-Oxobutanoate -> 2 H+ + NADH + Succinate  (cytosol)
   Genes: Rectum_out_p_ctg_gfa_seq_fa_len_circular_595368_596735

2. Succinate-semialdehyde:NADP+ oxidoreductase, EC 1.2.1.79
   H2O + NADP + 4-Oxobutanoate -> 2 H+ + NADPH + Succinate  (cytosol)
   Genes: Rectum_out_p_ctg_gfa_seq_fa_len_circular_595368_596735

3. 4-hydroxybutanoate:NADP+ oxidoreductase, EC 1.2.1.16
   H+ + NADPH + 4-Oxobutanoate -> NADP + 4-Hydroxybutanoate  (cytosol)
   Genes: Rectum_out_p_ctg_gfa_seq_fa_len_circular_595368_596795

4. 4-Hydroxybutanoate:NAD+ oxidoreductase, EC 1.2.1.16
   H+ + NADH + 4-Oxobutanoate <-> NAD + 4-Hydroxybutanoate  (cytosol)
   Genes: Rectum_out_p_ctg_gfa_seq_fa_len_circular_595368_596795

Genes: Rectum_out_p_ctg_gfa_seq_fa_len_circular_595368_596735, Rectum_out_p_ctg_gfa_seq_fa_len_circular_595368_596795